One subsystem of AGORA2 Sarcina nov ERR1204023, a genome-scale metabolic model of Sarcina nov ERR1204023, version 2.01: 3 reactions and 5 genes.

1. biotin-carboxyl-carrier-protein:carbon-dioxide ligase (ADP-forming)
   Holocarboxylase (biotin covalent bound to Lys residue of apoC) + ATP + Bicarbonate => ADP + Carboxybiotin-carboxyl-carrier protein + H+ + phosphate  (cytosol)
   Genes: ERR1204023.contigs.RAST.CDS.1144 and ERR1204023.contigs.RAST.CDS.2888 and unknown gene and ERR1204023.contigs.RAST.CDS.2890

2. dethiobiotin synthase, EC 6.3.3.3
   ATP + CO2 + 7,8-Diaminononanoate => ADP + Dethiobiotin + 3 H+ + phosphate  (cytosol)
   Genes: ERR1204023.contigs.RAST.CDS.860
   MetaNetX MNXR1455

3. Biotin synthase, EC 2.8.1.6
   S-Adenosyl-L-methionine + Dethiobiotin + Sulfur => Biotin + 5-Deoxyadenosine + H+ + L-methionine  (cytosol)
   Genes: ERR1204023.contigs.RAST.CDS.861
   MetaNetX MNXR81823

Genes: ERR1204023.contigs.RAST.CDS.1144, ERR1204023.contigs.RAST.CDS.2888, ERR1204023.contigs.RAST.CDS.2890, ERR1204023.contigs.RAST.CDS.861, ERR1204023.contigs.RAST.CDS.860

Subsystem: Biotin metabolism